Klebsiella_oxytoca_Metacyc (JunGeng/Microbiota-D3): D-galactose degradation V (Leloir pathway)
Organism: Klebsiella oxytoca
5 reactions and 6 genes.

- beta-D-galactopyranose <=> alpha-D-galactopyranose in the system. mutarotase;galactose-1-epimerase;Aldose 1-epimerase;aldose-1-epimerase (EC 5.1.3.3), encoded by WP_014228463.1.
- alpha-D-galactopyranose + ATP <=> ADP + alpha-D-galactose 1-phosphate + H+ in the system. galactokinase (EC 2.7.1.6), encoded by WP_032748787.1.
- UDP-alpha-D-glucose + alpha-D-galactose 1-phosphate <=> UDP-alpha-D-galactose + alpha-D-glucopyranose 1-phosphate in the system. galactose-1-phosphate uridylyltransferase;galactose 1-phosphate uridyl transferase;UDP-glucose:alpha-D-galactose-1-phosphate uridylyltransferase (EC 2.7.7.12), encoded by WP_004848986.1.
- UDP-alpha-D-glucose <=> UDP-alpha-D-galactose in the system. UDP-glucose 4-epimerase;UDP-galactose 4-epimerase;UDP-D-glucose/UDP-D-galactose 4-epimerase;UDP-glucose-4-epimerase (EC 5.1.3.2), encoded by WP_004130603.1.
- alpha-D-glucopyranose 1-phosphate <=> D-glucose-6-phosphate in the system. phosphoglucomutase;alpha-phosphoglucomutase (EC 5.4.2.2), encoded by WP_004197675.1 or WP_014228422.1.

Genes: WP_004848986.1, WP_032748787.1, WP_014228463.1, WP_004130603.1, WP_004197675.1, WP_014228422.1